Pinene, camphor and geraniol degradation in an organism or community that the file does not name
Subsystem of Model Exported from COBRA Toolbox (emilpaulitz/PCM), a genome-scale metabolic model of an organism or community that the file does not name. It holds 8 reactions and 8 genes.

- H2O, water + 3-Isopropylbut-3-enoyl-CoA → 4 H+, proton + 3-Isopropyl-3-butenoic acid + Coenzyme A in the chloroplast. 3-isopropylbut-3-enoyl-CoA thioesterase, encoded by ATCol_0_1G14850. Imported from aragem model, gpr from Uniprot
- H2O, water + 3-Isopropylbut-3-enoyl-CoA → 4 H+, proton + 3-Isopropyl-3-butenoic acid + Coenzyme A in the chloroplast. 3-isopropylbut-3-enoyl-CoA thioesterase, encoded by ATCol_0_1G17110. Imported from aragem model, gpr from Uniprot
- H2O, water + 3-Isopropylbut-3-enoyl-CoA → 4 H+, proton + 3-Isopropyl-3-butenoic acid + Coenzyme A in the chloroplast. 3-isopropylbut-3-enoyl-CoA thioesterase, encoded by ATCol_0_1G40320. Imported from aragem model, gpr from Uniprot
- H2O, water + 3-Isopropylbut-3-enoyl-CoA → 4 H+, proton + 3-Isopropyl-3-butenoic acid + Coenzyme A in the chloroplast. 3-isopropylbut-3-enoyl-CoA thioesterase, encoded by ATCol_0_1G40340. Imported from aragem model, gpr from Uniprot
- H2O, water + 3-Isopropylbut-3-enoyl-CoA → 4 H+, proton + 3-Isopropyl-3-butenoic acid + Coenzyme A in the chloroplast. 3-isopropylbut-3-enoyl-CoA thioesterase, encoded by ATCol_0_1G59560. Imported from aragem model, gpr from Uniprot
- H2O, water + 3-Isopropylbut-3-enoyl-CoA → 4 H+, proton + 3-Isopropyl-3-butenoic acid + Coenzyme A in the chloroplast. 3-isopropylbut-3-enoyl-CoA thioesterase, encoded by ATCol_0_1G59590. Imported from aragem model, gpr from Uniprot
- H2O, water + 3-Isopropylbut-3-enoyl-CoA → 4 H+, proton + 3-Isopropyl-3-butenoic acid + Coenzyme A in the chloroplast. 3-isopropylbut-3-enoyl-CoA thioesterase, encoded by ATCol_0_2G36120. Imported from aragem model, gpr from Uniprot
- (+)-exo-5-Hydroxycamphor + Nicotinamide adenine dinucleotide → Nicotinamide adenine dinucleotide - reduced + H+, proton + (+)-Bornane-2,5-dione in the chloroplast. 5-exo-hydroxycamphor:NAD+ oxidoreductase, encoded by ATCol_0_1G32000. Evidence and GPR from Uniprot or BRENDA

Genes: ATCol_0_1G14850, ATCol_0_1G17110, ATCol_0_1G40320, ATCol_0_1G40340, ATCol_0_1G59560, ATCol_0_1G59590, ATCol_0_2G36120, ATCol_0_1G32000